A KEGG organism pathway
Organism: Bifidobacterium animalis subsp. lactis BB-12 (Prokaryotes > Bacteria > Actinomycetota > Bifidobacterium)
Genes are placed on KEGG's reference pathway by orthology. The organism may not use every step.

[Reaction sequence 1]
(1) L-Aspartate => 4-Phospho-L-aspartate. ATP + L-Aspartate <=> ADP + 4-Phospho-L-aspartate (R00480, EC 2.7.2.4). Catalysed by aspartate kinase: BIF_02134.
(2) 4-Phospho-L-aspartate => L-Aspartate 4-semialdehyde. L-Aspartate 4-semialdehyde + Orthophosphate + NADP+ <=> 4-Phospho-L-aspartate + NADPH + H+ (R02291, EC 1.2.1.11). Catalysed by aspartate-semialdehyde dehydrogenase: BIF_01496.
(3) L-Aspartate 4-semialdehyde <=> L-Homoserine. L-Homoserine + NAD+ <=> L-Aspartate 4-semialdehyde + NADH + H+ (R01773, EC 1.1.1.3). Catalysed by homoserine dehydrogenase: BIF_01299. Alternatively: L-Homoserine + NADP+ <=> L-Aspartate 4-semialdehyde + NADPH + H+ (R01775, EC 1.1.1.3). Catalysed by homoserine dehydrogenase: BIF_01299.
(4) L-Homoserine => O-Phospho-L-homoserine. ATP + L-Homoserine <=> ADP + O-Phospho-L-homoserine (R01771, EC 2.7.1.39). Catalysed by homoserine kinase: thrB (BIF_01300).
(5) O-Phospho-L-homoserine => L-Threonine. O-Phospho-L-homoserine + H2O <=> L-Threonine + Orthophosphate (R01466, EC 4.2.3.1). Catalysed by threonine synthase: BIF_00882.

[Reaction sequence 2]
(1) 3-Phospho-D-glycerate <=> 3-Phosphonooxypyruvate. 3-Phospho-D-glycerate + NAD+ <=> 3-Phosphonooxypyruvate + NADH + H+ (R01513, EC 1.1.1.95). Catalysed by D-3-phosphoglycerate dehydrogenase / 2-oxoglutarate reductase: serA (BIF_01365).
(2) 3-Phosphonooxypyruvate <=> O-Phospho-L-serine. O-Phospho-L-serine + 2-Oxoglutarate <=> 3-Phosphonooxypyruvate + L-Glutamate (R04173, EC 2.6.1.52). Catalysed by phosphoserine aminotransferase: BIF_01399.
(3) O-Phospho-L-serine => L-Serine. O-Phospho-L-serine + H2O <=> L-Serine + Orthophosphate (R00582, EC 3.1.3.3). Catalysed by phosphoserine phosphatase: serB (BIF_02600).

[Further reactions]
- L-Serine => Pyruvate. L-Serine <=> Pyruvate + Ammonia (R00220, EC 4.3.1.17, 4.3.1.19). Catalysed by L-serine dehydratase: BIF_01193; threonine dehydratase: BIF_01598.
- L-Serine + L-Homocysteine => L-Cystathionine. L-Serine + L-Homocysteine <=> L-Cystathionine + H2O (R01290, EC 4.2.1.22). Catalysed by cystathionine beta-synthase: BIF_00615.
- Dihydrolipoylprotein => Lipoylprotein. Dihydrolipoylprotein + NAD+ <=> Lipoylprotein + NADH + H+ (R03815, EC 1.8.1.4). Catalysed by dihydrolipoyl dehydrogenase: BIF_01803.
- L-Threonine <=> Glycine. L-Threonine <=> Glycine + Acetaldehyde (R00751, EC 4.1.2.48). Catalysed by threonine aldolase: BIF_01760.
- Glycine <=> L-Allothreonine. L-Allothreonine <=> Glycine + Acetaldehyde (R06171, EC 4.1.2.48). Catalysed by threonine aldolase: BIF_01760.
- L-Threonine => 2-Oxobutanoate. L-Threonine <=> 2-Oxobutanoate + Ammonia (R00996, EC 4.3.1.19). Catalysed by threonine dehydratase: BIF_01598.
- L-Serine => L-Cysteine. L-Serine + Hydrogen sulfide <=> L-Cysteine + H2O (R00891, EC 4.2.1.22). Catalysed by cystathionine beta-synthase: BIF_00615.
- L-Serine => L-Tryptophan. L-Serine + Indoleglycerol phosphate <=> L-Tryptophan + D-Glyceraldehyde 3-phosphate + H2O (R02722, EC 4.2.1.20). Catalysed by tryptophan synthase alpha chain: BIF_00031; tryptophan synthase beta chain: BIF_00318.
- 2-Phospho-D-glycerate <=> 3-Phospho-D-glycerate (R01518, EC 5.4.2.11). Catalysed by 2,3-bisphosphoglycerate-dependent phosphoglycerate mutase: BIF_00415, BIF_01127.

[Other genes on the map]
- gcvH (BIF_01867): glycine cleavage system protein GcvH [K02437]

Name of this pathway: Glycine, serine and threonine metabolism - Bifidobacterium animalis subsp. lactis BB-12
KEGG pathway bbb00260
Class: Metabolism > Amino acid metabolism

[Modules complete in this genome]
- Serine biosynthesis, glycerate-3P => serine (M00020)
- Threonine biosynthesis, aspartate => homoserine => threonine (M00018)
